Galactose metabolism in Enterococcus faecium UAA1022
Subsystem of AGORA2 Enterococcus faecium UAA1022, a genome-scale metabolic model of Enterococcus faecium UAA1022, version 2.01. It holds 6 reactions and 8 genes.

reaction | equation | compartment | EC | gene rule | PMID
b-galactosidase | H2O + Lactose => D-Galactose + D-glucose | cytosol | 3.2.1.23 | U9S_RS07215 or U9S_RS07220 | -
Galactokinase | ATP + D-Galactose => ADP + D-galactopyranose 1-phosphate + H+ | cytosol | 2.7.1.6 | U9S_RS13800 | -
Galactose-1-Phosphate Uridylyltransferase | D-galactopyranose 1-phosphate + H+ + UTP <=> Diphosphate + UDP-D-galactose(2-) | cytosol | 2.7.7.10, 2.7.7.64 | U9S_RS06740 | -
UDPglucose 4-Epimerase | UDPglucose <=> UDP-D-galactose(2-) | cytosol | 5.1.3.2 | U9S_RS10735 or U9S_RS06735 | -
UDPglucose-Hexose-1-Phosphate Uridylyltransferase | D-galactopyranose 1-phosphate + UDPglucose <=> D-Glucose 1-phosphate + UDP-D-galactose(2-) | cytosol | 2.7.7.12 | - | -
UTP-Glucose-1-Phosphate Uridylyltransferase | D-Glucose 1-phosphate + H+ + UTP <=> Diphosphate + UDPglucose | cytosol | 2.7.7.9 | U9S_RS14065 or U9S_RS12255 | -